One subsystem of Lactococcus_lactis_subsp._lactis_Il1403_SEED_model (yw595/SEED), a genome-scale metabolic model of Lactococcus lactis subsp. lactis Il1403: 99 reactions and 44 genes.
The model file names no subsystems; reactions are grouped by the subsystem or pathway that their identifiers have in BiGG, VMH, KEGG or MetaCyc, so a group may be only a fragment of its pathway.

reaction | equation | compartment | EC | gene rule | PMID
Ammonia transport via diffusion | NH3 [extracellular] ⇌ NH3 [cytosol] | several | - | peg.1634 | -
arginine/ornithine antiporter | L-Arginine [extracellular] + Ornithine [cytosol] ⇌ L-Arginine [cytosol] + Ornithine [extracellular] | several | - | (peg.2089) or (peg.2085) | -
branched chain amino acid permease | H+ [extracellular] + Leucine [extracellular] ⇌ H+ [cytosol] + L-Leucine [cytosol] | several | - | brnQ | -
branched chain amino acid permease | H+ [extracellular] + Isoleucine [extracellular] ⇌ H+ [cytosol] + L-Isoleucine [cytosol] | several | - | brnQ | -
branched chain amino acid permease | H+ [extracellular] + Valine [extracellular] ⇌ H+ [cytosol] + L-Valine [cytosol] | several | - | brnQ | -
betaine ABC transporter permease and substrate binding protein | ATP [cytosol] + BET [extracellular] → ADP [cytosol] + Phosphate [cytosol] + BET [cytosol] | several | 3.A.1.12.- | peg.1492 | -
cellobiose transport via PEP:Pyr PTS | Phosphoenolpyruvate [cytosol] + CELB [extracellular] ⇌ Pyruvate [cytosol] + cellobiose 6-phoshate [cytosol] | several | - | (peg.181) or (peg.422) or (peg.421) or (peg.425) | -
D-fructose transport via PEP:Pyr PTS | Phosphoenolpyruvate [cytosol] + D-Fructose [extracellular] ⇌ Pyruvate [cytosol] + D-fructose-1-phosphate [cytosol] | several | - | (peg.982) or (peg.1750) or (peg.1751) or (peg.1752) | -
Glucose-phosphotransferase (PTS) system | D-Glucose [extracellular] + Phosphoenolpyruvate [cytosol] ⇌ Pyruvate [cytosol] + D-glucose-6-phosphate [cytosol] | several | - | (mtlA) or (peg.24) or (peg.1750) or (peg.1751) or (peg.1752) | -
mannitol transport via PEP:Pyr PTS | Phosphoenolpyruvate [cytosol] + D-Mannitol [extracellular] ⇌ Pyruvate [cytosol] + D-mannitol-1-phosphate [cytosol] | several | - | (mtlA) or (peg.24) | -
arbutin transport via PEP:Pyr PTS | Phosphoenolpyruvate [cytosol] + Ursin [extracellular] ⇌ Pyruvate [cytosol] + Arbutin-6P [cytosol] | several | - | peg.1501 | -
D-mannose transport via PEP:Pyr PTS | Phosphoenolpyruvate [cytosol] + D-Mannose [extracellular] ⇌ Pyruvate [cytosol] + D-mannose-6-phosphate [cytosol] | several | - | (peg.1750) or (peg.1751) or (peg.1752) | -
D-glucosamine transport via PEP:Pyr PTS | Phosphoenolpyruvate [cytosol] + GLUM [extracellular] ⇌ Pyruvate [cytosol] + D-Glucosamine phosphate [cytosol] | several | - | (peg.1750) or (peg.1750) or (peg.1751) or (peg.1751) or (peg.1752) or (peg.1752) | -
sucrose transport via PEP:Pyr PTS | Phosphoenolpyruvate [cytosol] + Sucrose [extracellular] ⇌ Pyruvate [cytosol] + 6-Phosphosucrose [cytosol] | several | - | peg.1163 | -
trehalose transport via PEP:Pyr PTS | Phosphoenolpyruvate [cytosol] + TRHL [extracellular] ⇌ Pyruvate [cytosol] + Trehalose 6-phosphate [cytosol] | several | 2.7.1.69 | peg.1163 | -
Pyruvate transport via proton symport | Pyruvate [extracellular] + H+ [extracellular] ⇌ Pyruvate [cytosol] + H+ [cytosol] | several | - | unknown gene | -
rxn11342 | Phosphoenolpyruvate [cytosol] + Galactose [extracellular] ⇌ Pyruvate [cytosol] + 6-Phospho-D-galactose [cytosol] | several | - | unknown gene | -
Lactose transport via PEP:Pyr PTS | Phosphoenolpyruvate [cytosol] + LACT [extracellular] ⇌ Pyruvate [cytosol] + Lactose-6-phosphate [cytosol] | several | - | unknown gene | -
maltose transport via PEP:Pyr PTS | Phosphoenolpyruvate [cytosol] + Maltose [extracellular] ⇌ Pyruvate [cytosol] + maltose-6-phosphate [cytosol] | several | - | unknown gene | -
choline ABC transporter permease and substrate binding protein | ADP [cytosol] + Phosphate [cytosol] + Choline [cytosol] → ATP [cytosol] + Chorismate [extracellular] | several | - | peg.868 | -
di-/tripeptide transporter (hydrophobic (branched-chain amino acid) residues) | ATP [cytosol] + DPEP [extracellular] → ADP [cytosol] + Phosphate [cytosol] + DPEP [cytosol] | several | - | dtpP | -
di-/tripeptide transporter (hydrophilic and charged peptides) | H+ [extracellular] + DPEP [extracellular] ⇌ H+ [cytosol] + DPEP [cytosol] | several | - | peg.720 | -
di-/tripeptide transporter (hydrophobic (branched-chain amino acid) residues) | ATP [cytosol] + TPEP [extracellular] → ADP [cytosol] + Phosphate [cytosol] + TPEP [cytosol] | several | - | dtpP | -
di-/tripeptide transporter (hydrophilic and charged peptides) | H+ [extracellular] + TPEP [extracellular] ⇌ H+ [cytosol] + TPEP [cytosol] | several | - | peg.720 | -
4-aminobutyrate/glutamate antiport | L-Glutamate [extracellular] + GABA [cytosol] ⇌ L-Glutamate [cytosol] + GABA [extracellular] | several | - | peg.1326 | -
rxn11326 | GABA [cytosol] ⇌ GABA [extracellular] | several | - | unknown gene | -
glutamine ABC transporter permease and substrate binding protein PROTEIN | ATP [cytosol] + Glutamine [extracellular] → ADP [cytosol] + Phosphate [cytosol] + L-Glutamine [cytosol] | several | - | peg.1803 | -
glycerol-3-phosphatase transporter | Glycerol-3-phosphate [extracellular] ⇌ Glycerol-3-phosphate [cytosol] | several | - | peg.570 | -
glutamate ABC transporter permease protein | ATP [cytosol] + L-Glutamate [extracellular] → ADP [cytosol] + Phosphate [cytosol] + L-Glutamate [cytosol] | several | 3.6.3.21 | (peg.1843) or (peg.578) | -
glutamate or arginine ABC transporter substrate binding protein | ATP [cytosol] + L-Arginine [extracellular] → ADP [cytosol] + Phosphate [cytosol] + L-Arginine [cytosol] | several | 3.6.3.21, 3.A.1.3.- | peg.578 | -
D-gluconate transport via proton symport | H+ [extracellular] + GLCN [extracellular] ⇌ H+ [cytosol] + GLCN [cytosol] | several | - | gntP | -
Lactose transport via proton symport | H+ [extracellular] + LACT [extracellular] ⇌ H+ [cytosol] + LACT [cytosol] | several | - | lacS | -
L-lysine reversible transport via proton symport | L-Lysine [extracellular] + H+ [extracellular] → L-Lysine [cytosol] + H+ [cytosol] | several | - | (peg.2248) or (peg.374) | -
L-malate transport in via proton symport | H+ [extracellular] + L-Malate [extracellular] ⇌ H+ [cytosol] + L-Malate [cytosol] | several | 2.A.56.-.- | maeP | -
maltose transport in via proton symport | H+ [extracellular] + Maltose [extracellular] ⇌ H+ [cytosol] + Maltose [cytosol] | several | - | (peg.1726) or (peg.1727) | -
Proton sodium antiport | H+ [cytosol] + Na+_Na [extracellular] ⇌ H+ [extracellular] + Na+_Na [cytosol] | several | - | peg.1962 | -
Xanthine ion-coupled transport | H+ [extracellular] + XAN [extracellular] ⇌ H+ [cytosol] + XAN [cytosol] | several | 2.A.40.-.- | peg.1180 | -
spermidine/putrescine ABC transporter permease protein | ATP [cytosol] + Spermine [extracellular] → ADP [cytosol] + Phosphate [cytosol] + Spermidine [cytosol] | several | - | (peg.1198) or (peg.1199) | -
spermidine/putrescine ABC transporter permease protein | ATP [cytosol] + Putrescine [extracellular] → ADP [cytosol] + Phosphate [cytosol] + Putrescine [cytosol] | several | 3.6.3.31 | (peg.1198) or (peg.1199) | -
PIt6 | Phosphate [cytosol] + H+ [cytosol] → Phosphate [extracellular] + H+ [extracellular] | several | 2.A.20.-.- | peg.1762 | -
phosphate ABC transporter permease protein | PPi [cytosol] + H+ [cytosol] → PPi [extracellular] + H+ [extracellular] | several | - | peg.1762 | -
beta-glucoside-specific PTS system IIABC component | Phosphoenolpyruvate [cytosol] + SALC [extracellular] → Pyruvate [cytosol] + Salicin-6P [cytosol] | several | - | peg.1501 | -
Uracil ion-coupled transport | H+ [extracellular] + Uracil [extracellular] ⇌ H+ [cytosol] + Uracil [cytosol] | several | 2.A.40.-.- | peg.1645 | -
ribose ABC transporter permease protein | H+ [extracellular] + Ribose [extracellular] ⇌ H+ [cytosol] + D-Ribose [cytosol] | several | - | (peg.1678) or (peg.1680) | -
Na-galactoside symporter | H+ [extracellular] + GLNT [extracellular] → H+ [cytosol] + GLNT [cytosol] | several | - | peg.1672 | -
D-xylose transport in via proton symport | H+ [extracellular] + Xylose [extracellular] ⇌ H+ [cytosol] + Xylose [cytosol] | several | - | (peg.1544) or (peg.1547) | -
sulfate permease | Sulfate [cytosol] → Sulfate [extracellular] | several | - | peg.55 | -
rxn11316 | 3-Methyl-2-oxobutanoate [cytosol] ⇌ 3-Methyl-2-oxobutanoate [extracellular] | several | - | unknown gene | -
rxn11317 | 3MOP [cytosol] ⇌ 3MOP [extracellular] | several | - | unknown gene | -
rxn11318 | 4MOP [cytosol] ⇌ 4MOP [extracellular] | several | - | unknown gene | -
acetaldehyde reversible transport | Acetaldehyde [extracellular] ⇌ Acetaldehyde [cytosol] | several | - | unknown gene | -
acetate transport in/out via proton symport | Acetate [extracellular] + H+ [extracellular] ⇌ Acetate [cytosol] + H+ [cytosol] | several | 2.A.1.13.- | unknown gene | -
rxn11319 | ACTN [cytosol] ⇌ ACTN [extracellular] | several | - | unknown gene | -
adenine transport in via proton symport | H+ [extracellular] + Adenine [extracellular] ⇌ H+ [cytosol] + Adenine [cytosol] | several | - | unknown gene | -
L-alanine transport in via proton symport | L-Alanine [extracellular] + H+ [extracellular] ⇌ L-Alanine [cytosol] + H+ [cytosol] | several | - | unknown gene | -
rxn11320 | ALCTT [cytosol] ⇌ ALCTT [extracellular] | several | - | unknown gene | -
rxn11321 | H+ [extracellular] + Asparagine [extracellular] ⇌ H+ [cytosol] + L-Asparagine [cytosol] | several | - | unknown gene | -
Aspartate-H+ symport | L-Aspartate [extracellular] + H+ [extracellular] ⇌ L-Aspartate [cytosol] + H+ [cytosol] | several | - | unknown gene | -
transport of 2,3-butanediol [extraorganism-cytosol](passive) | BDOH [cytosol] ⇌ BDOH [extracellular] | several | - | unknown gene | -
Biotin uptake | H+ [extracellular] + BIOT [extracellular] ⇌ H+ [cytosol] + BIOT [cytosol] | several | - | unknown gene | -
rxn11323 | Myristic acid [extracellular] ⇌ myristic [cytosol] | several | - | unknown gene | -
Hexadecanoate (n-C16:0) transport in via uniport | Palmitate [extracellular] ⇌ Palmitate [cytosol] | several | - | unknown gene | -
Octadecanoate (n-C18:0) transport in via uniport | ocdca [extracellular] ⇌ ocdca [cytosol] | several | - | unknown gene | -
CO2 transport via diffusion | CO2 [extracellular] ⇌ CO2 [cytosol] | several | - | unknown gene | -
rxn11324 | H+ [extracellular] + Cysteine [extracellular] ⇌ H+ [cytosol] + L-Cysteine [cytosol] | several | - | unknown gene | -
cytosine transport in via proton symport | H+ [extracellular] + Cytosine [extracellular] ⇌ H+ [cytosol] + Cytosine [cytosol] | several | - | unknown gene | -
rxn11325 | DTYL [cytosol] ⇌ DTYL [extracellular] | several | - | unknown gene | -
ethanol reversible transport | Ethanol [extracellular] ⇌ Ethanol [cytosol] | several | - | unknown gene | -
FOLt | H+ [extracellular] + Folate [extracellular] ⇌ H+ [cytosol] + Folate [cytosol] | several | - | unknown gene | -
formate transport via diffusion | Formate [extracellular] ⇌ Formate [cytosol] | several | - | unknown gene | -
D-galactose transport in via proton symport | H+ [extracellular] + Galactose [extracellular] ⇌ H+ [cytosol] + Galactose [cytosol] | several | - | unknown gene | -
glycine transport in/out via proton symport | Glycine [extracellular] + H+ [extracellular] ⇌ Glycine [cytosol] + H+ [cytosol] | several | 2.A.3.1.- | unknown gene | -
Guanine ion-coupled transport | H+ [extracellular] + Guanine [extracellular] ⇌ H+ [cytosol] + Guanine [cytosol] | several | - | unknown gene | -
rxn11327 | H+ [extracellular] + Histidine [extracellular] ⇌ H+ [cytosol] + L-Histidine [cytosol] | several | - | unknown gene | -
rxn11328 | 4-Hydroxyphenylacetate [cytosol] ⇌ HPA [extracellular] | several | - | unknown gene | -
rxn11329 | HPL [cytosol] ⇌ HPL [extracellular] | several | - | unknown gene | -
Hypoxanthine ion-coupled transport | H+ [extracellular] + HYXN [extracellular] ⇌ H+ [cytosol] + HYXN [cytosol] | several | - | unknown gene | -
rxn11330 | I3A [extracellular] → I3A [cytosol] | several | - | unknown gene | -
rxn11331 | I3CA [extracellular] → I3CA [cytosol] | several | - | unknown gene | -
rxn11332 | I3L [extracellular] → I3L [cytosol] | several | - | unknown gene | -
L-lactate reversible transport via proton symport | H+ [extracellular] + L-Lactate [extracellular] ⇌ H+ [cytosol] + L-Lactate [cytosol] | several | - | unknown gene | -
L-methionine reversible transport via proton symport | L-Methionine [extracellular] + H+ [extracellular] ⇌ L-Methionine [cytosol] + H+ [cytosol] | several | - | unknown gene | -
rxn11333 | MTAL [extracellular] → MTAL [cytosol] | several | - | unknown gene | -
Methanethiol Transport | MTTL [extracellular] ⇌ MTTL [cytosol] | several | - | unknown gene | -
rxn11334 | H+ [extracellular] + Nicotinamide [extracellular] ⇌ H+ [cytosol] + Nicotinamide [cytosol] | several | - | unknown gene | -
O2 transport via diffusion | O2 [extracellular] ⇌ O2 [cytosol] | several | - | unknown gene | -
rxn11336 | PACT [cytosol] ⇌ PACT [extracellular] | several | - | unknown gene | -
PNTOt2 | H+ [extracellular] + PAN [extracellular] ⇌ H+ [cytosol] + PAN [cytosol] | several | - | unknown gene | -
rxn11337 | H+ [extracellular] + Phenylalanine [extracellular] ⇌ L-Phenylalanine [cytosol] + H+ [cytosol] | several | - | unknown gene | -
rxn11338 | PLCT [cytosol] ⇌ PLCT [extracellular] | several | - | unknown gene | -
rxn11339 | L-Proline [cytosol] ⇌ Proline [extracellular] | several | - | unknown gene | -
rxn11340 | H+ [extracellular] + PYRO [extracellular] → H+ [cytosol] + PYRO [cytosol] | several | - | unknown gene | -
riboflavin transport in/out via proton symport | H+ [extracellular] + Riboflavin [extracellular] ⇌ H+ [cytosol] + Riboflavin [cytosol] | several | - | unknown gene | -
SERt2 | L-Serine [extracellular] + H+ [extracellular] ⇌ L-Serine [cytosol] + H+ [cytosol] | several | 2.A.42.-.- | unknown gene | -
sucrose transport in via proton symport | H+ [extracellular] + Sucrose [extracellular] ⇌ H+ [cytosol] + Sucrose [cytosol] | several | - | unknown gene | -
Thiamine transport in via proton symport | H+ [extracellular] + Thiamin [extracellular] → H+ [cytosol] + Thiamin [cytosol] | several | - | unknown gene | -
THRt2 | H+ [extracellular] + L-Threonine [extracellular] ⇌ H+ [cytosol] + L-Threonine [cytosol] | several | - | unknown gene | -
L-tryptophan transport in via proton symport | L-Tryptophan [extracellular] + H+ [extracellular] ⇌ L-Tryptophan [cytosol] + H+ [cytosol] | several | 2.A.3.1.- | unknown gene | -
TYRt6 | H+ [extracellular] + L-Tyrosine [extracellular] ⇌ H+ [cytosol] + L-Tyrosine [cytosol] | several | 2.A.3.1.- | unknown gene | -

Subsystem: Transport